# Cardiolipin Biosynthesis CL(i-13:0/i-16:0/i-18:0/a-25:0) (SMP0058406, PW059331)

Organism: Homo sapiens
Category: Disease

## Description
Cardiolipin (CL) is an important component of the inner mitochondrial membrane where it constitutes about 20% of the total lipid composition. It is essential for the optimal function of numerous enzymes that are involved in mitochondrial energy metabolism. (Wikipedia) Cardiolipin biosynthesis occurs mainly in the mitochondria, but there also exists an alternative synthesis route for CDP-diacylglycerol that takes place in the endoplasmic reticulum. This second route may supplement this pathway. All membrane-localized enzymes are coloured dark green in the image. First, dihydroxyacetone phosphate (or glycerone phosphate) from glycolysis is used by the cytosolic enzyme glycerol-3-phosphate dehydrogenase [NAD(+)] to synthesize sn-glycerol 3-phosphate. Second, the mitochondrial outer membrane enzyme glycerol-3-phosphate acyltransferase esterifies an acyl-group to the sn-1 position of sn-glycerol 3-phosphate to form 1-acyl-sn-glycerol 3-phosphate (lysophosphatidic acid or LPA). Third, the enzyme 1-acyl-sn-glycerol-3-phosphate acyltransferase converts LPA into phosphatidic acid (PA or 1,2-diacyl-sn-glycerol 3-phosphate) by esterifying an acyl-group to the sn-2 position of the glycerol backbone. PA is then transferred to the inner mitochondrial membrane to continue cardiolipin synthesis. Fourth, magnesium-dependent phosphatidate cytidylyltransferase catalyzes the conversion of PA into CDP-diacylglycerol. Fifth, CDP-diacylglycerol--glycerol-3-phosphate 3-phosphatidyltransferase synthesizes phosphatidylglycerophosphate (PGP). Sixth, phosphatidylglycerophosphatase and protein-tyrosine phosphatase dephosphorylates PGP to form phosphatidylglycerol (PG). Last, cardiolipin synthase catalyzes the synthesis of cardiolipin by transferring a phosphatidyl group from a second CDP-diacylglycerol to PG. It requires a divalent metal cation cofactor. Newly synthesized cardiolipins undergo remodeling, a process carried out by the enzyme tafazzin. A mutated tafazzin gene disrupts this post-synthetic remodeling and causes Barth syndrome (BTHS), an X-linked human disease (PMID: 16973164). BTHS patients seem to lack acyl specificity and consequently, many potential cardiolipin species can exist (PMID: 16226238).

## Reactions and transport
1. NADH + Dihydroxyacetone phosphate + Hydrogen Ion => NAD + Glycerol 3-phosphate; catalysed by Glycerol-3-phosphate dehydrogenase [NAD(+)], cytoplasmic (GPD1)
2. Isotridecanoyl-CoA + Glycerol 3-phosphate => Coenzyme A + LPA(i-13:0/0:0); catalysed by Glycerol-3-phosphate acyltransferase 1, mitochondrial (GPAM)
3. LPA(i-13:0/0:0) + Isohexadecanoyl-CoA => Coenzyme A + PA(i-13:0/i-16:0); catalysed by 1-acyl-sn-glycerol-3-phosphate acyltransferase epsilon (AGPAT5)
4. PA(i-13:0/i-16:0) + Cytidine triphosphate => CDP-DG(i-13:0/i-16:0) + Pyrophosphate; catalysed by Phosphatidate cytidylyltransferase 2 (CDS2); EC 2.7.7.41
5. CDP-DG(i-13:0/i-16:0) + Glycerol 3-phosphate => Cytidine monophosphate + PGP(i-13:0/i-16:0); catalysed by CDP-diacylglycerol--glycerol-3-phosphate 3-phosphatidyltransferase, mitochondrial (PGS1); EC 2.7.8.5
6. Water + PGP(i-13:0/i-16:0) => PG(i-13:0/i-16:0) + Phosphate; catalysed by Phosphatidylglycerophosphatase and protein-tyrosine phosphatase 1 (PTPMT1)
7. PG(i-13:0/i-16:0) + CDP-DG(i-18:0/a-25:0) => Cytidine monophosphate + CL(i-13:0/i-16:0/i-18:0/a-25:0); catalysed by Cardiolipin synthase (CRLS1)

## Linked pathways
Glycolysis via Dihydroxyacetone phosphate

## Proteins
Phosphatidate cytidylyltransferase 2 (CDS2, O95674); Cardiolipin synthase (CRLS1, Q9UJA2); CDP-diacylglycerol--glycerol-3-phosphate 3-phosphatidyltransferase, mitochondrial (PGS1, Q32NB8); Glycerol-3-phosphate acyltransferase 1, mitochondrial (GPAM, Q9HCL2); Glycerol-3-phosphate dehydrogenase [NAD(+)], cytoplasmic (GPD1, P21695); Phosphatidylglycerophosphatase and protein-tyrosine phosphatase 1 (PTPMT1, Q8WUK0); 1-acyl-sn-glycerol-3-phosphate acyltransferase epsilon (AGPAT5, Q9NUQ2)

## Metabolites
CDP-DG(i-13:0/i-16:0); CDP-DG(i-18:0/a-25:0); CL(i-13:0/i-16:0/i-18:0/a-25:0); Coenzyme A; Cytidine monophosphate; Cytidine triphosphate; Dihydroxyacetone phosphate; Glycerol 3-phosphate; Hydrogen Ion; Isohexadecanoyl-CoA; Isotridecanoyl-CoA; LPA(i-13:0/0:0); NAD; NADH; PA(i-13:0/i-16:0); PG(i-13:0/i-16:0); PGP(i-13:0/i-16:0); Phosphate; Pyrophosphate; Water

## References
PMID 16678169, PMID 21173190, PMID 22409430, PMID 18238778, PMID 16460752, PMID 24549054, PMID 7772607, PMID 14702039, PMID 17974005